AGORA2 Escherichia coli P0302308 5: Glutathione metabolism
Organism: Escherichia coli P0302308 5
8 reactions and 13 genes.

- L-3-Cyanoalanine + L-glutamate + H+ <=> gamma-Glutamyl-beta-cyanoalanine + H2O in the cytosol. (5-Glutamyl)-peptide:amino-acid 5-glutamyltransferase (EC 2.3.2.2), encoded by ECP03023085_RS20630.
- L-3-Cyanoalanine + L-glutamate + 2 H+ => gamma-Glutamyl-3-aminopropiononitrile + CO2 + H2O in the cytosol. (5-Glutamyl)-peptide:amino-acid 5-glutamyltransferase (EC 2.3.2.2), encoded by ECP03023085_RS20630.
- L-cysteinylglycine + H2O => L-cysteine + Glycine in the cytosol. Alanyl Aminopeptidase (Cys-Gly) (EC 3.4.11.1, 3.4.11.2, 3.4.11.23, 3.4.13.-, 3.4.13.18), encoded by ECP03023085_RS02295 or ECP03023085_RS25305 or ECP03023085_RS14750 or ECP03023085_RS07080 or ECP03023085_RS02840 or ECP03023085_RS06160 or ECP03023085_RS15405 or (ECP03023085_RS06160 or ECP03023085_RS25885).
- ATP + L-cysteine + L-glutamate => ADP + gamma-L-Glutamyl-L-cysteine + H+ + phosphate in the cytosol. Gamma-Glutamylcysteine Synthetase (EC 6.3.2.2), encoded by ECP03023085_RS16435.
- ATP + gamma-L-Glutamyl-L-cysteine + Glycine => ADP + Reduced glutathione + H+ + phosphate in the cytosol. Glutathione Synthetase (EC 6.3.2.3), encoded by ECP03023085_RS17940.
- 2 Reduced glutathione + Hydrogen peroxide => Oxidized glutathione + 2 H2O in the cytosol. Glutathione Peroxidase (EC 1.11.1.9), encoded by ECP03023085_RS10960.
- 2 Reduced glutathione + NADP+ <=> Oxidized glutathione + H+ + NADPH in the cytosol. glutathione disulfide reductase (EC 1.8.1.7), encoded by ECP03023085_RS21050.
- L-cysteinylglycine + L-glutamate => Reduced glutathione + H2O in the cytosol. Gamma-glutamyltransferase (EC 2.3.2.2), encoded by ECP03023085_RS20630.

Genes: ECP03023085_RS20630, ECP03023085_RS02295, ECP03023085_RS25305, ECP03023085_RS14750, ECP03023085_RS07080, ECP03023085_RS02840, ECP03023085_RS06160, ECP03023085_RS15405, ECP03023085_RS25885, ECP03023085_RS16435, ECP03023085_RS10960, ECP03023085_RS21050, ECP03023085_RS17940